Pentose phosphate pathway in Rhodotorula toruloides
Subsystem of matlab_r5 (LabFisUFV/lista-GEM), a genome-scale metabolic model of Rhodotorula toruloides. It holds 21 reactions and 18 genes.

1. D-fructose 1-phosphate D-glyceraldehyde-3-phosphate-lyase (r_0322), EC 4.1.2.13
   D-fructose 1-phosphate <-> D-glyceraldehyde + dihydroxyacetone phosphate  (cytoplasm)
   Genes: RHTO_03043
   Note: Included by getModelFromHomology

2. fructose-bisphosphate aldolase (r_0450), EC 4.1.2.13
   D-fructose 1,6-bisphosphate <-> dihydroxyacetone phosphate + glyceraldehyde 3-phosphate  (cytoplasm)
   Genes: RHTO_03043
   Note: Included by getModelFromHomology

3. sedoheptulose 1,7-bisphosphate D-glyceraldehyde-3-phosphate-lyase (r_0990), EC 4.1.2.13
   sedoheptulose 1,7-bisphosphate <-> D-erythrose 4-phosphate + dihydroxyacetone phosphate  (cytoplasm)
   Genes: RHTO_03043
   Note: Included by getModelFromHomology

4. transaldolase (r_1048), EC 2.2.1.2
   glyceraldehyde 3-phosphate + sedoheptulose 7-phosphate <-> D-erythrose 4-phosphate + D-fructose 6-phosphate  (cytoplasm)
   Genes: RHTO_06955
   Note: Included by getModelFromHomology

5. transketolase 2 (r_1050), EC 2.2.1.1
   D-erythrose 4-phosphate + D-xylulose 5-phosphate <-> D-fructose 6-phosphate + glyceraldehyde 3-phosphate  (cytoplasm)
   Genes: RHTO_03248 or RHTO_03251
   Note: Included by getModelFromHomology

6. glucose-6-phosphate isomerase (r_0467), EC 5.3.1.9
   D-glucose 6-phosphate <-> D-fructose 6-phosphate  (cytoplasm)
   Genes: RHTO_04058
   Note: Included by getModelFromHomology

7. phosphofructokinase (r_0886), EC 2.7.1.11
   ATP + D-fructose 6-phosphate -> ADP + D-fructose 1,6-bisphosphate + H+  (cytoplasm)
   Genes: RHTO_00494
   Note: Included by getModelFromHomology

8. fructose-bisphosphatase (r_0449), EC 3.1.3.11
   D-fructose 1,6-bisphosphate + H2O -> D-fructose 6-phosphate + phosphate  (cytoplasm)
   Genes: RHTO_03046
   Note: Included by getModelFromHomology

9. transketolase 1 (r_1049), EC 2.2.1.1
   D-xylulose 5-phosphate + ribose-5-phosphate <-> glyceraldehyde 3-phosphate + sedoheptulose 7-phosphate  (cytoplasm)
   Genes: RHTO_03248 or RHTO_03251
   Note: Included by getModelFromHomology

10. phosphofructokinase (s7p) (r_0887), EC 2.7.1.11
   ATP + sedoheptulose 7-phosphate -> ADP + H+ + sedoheptulose 1,7-bisphosphate  (cytoplasm)
   Genes: RHTO_00494
   Note: Included by getModelFromHomology

11. deoxyribokinase (r_0332), EC 2.7.1.15
   2-deoxy-D-ribose + ATP -> 2-deoxy-D-ribose 5-phosphate + ADP + H+  (cytoplasm)
   Genes: RHTO_07507
   Note: Included by getModelFromHomology

12. glucose 6-phosphate dehydrogenase (r_0466), EC 1.1.1.49
   D-glucose 6-phosphate + NADP(+) -> 6-O-phosphono-D-glucono-1,5-lactone + H+ + NADPH  (cytoplasm)
   Genes: RHTO_07853
   Note: Included by getModelFromHomology

13. 6-phosphogluconolactonase (r_0091), EC 3.1.1.31
   6-O-phosphono-D-glucono-1,5-lactone + H2O -> 6-phospho-D-gluconate + H+  (cytoplasm)
   Genes: RHTO_07939
   Note: Included by getModelFromHomology

14. phosphogluconate dehydrogenase (r_0889), EC 1.1.1.44
   6-phospho-D-gluconate + NADP(+) -> CO2 + D-ribulose 5-phosphate + NADPH  (cytoplasm)
   Genes: RHTO_02788
   Note: Included by getModelFromHomology

15. ribose-5-phosphate isomerase (r_0982), EC 5.3.1.6
   D-ribulose 5-phosphate <-> ribose-5-phosphate  (cytoplasm)
   Genes: RHTO_06311
   Note: Included by getModelFromHomology

16. phosphopentomutase (r_0907), EC 5.4.2.2, 5.4.2.7
   alpha-D-ribose 1-phosphate(2-) <-> ribose-5-phosphate  (cytoplasm)
   Genes: RHTO_01766 or RHTO_07820
   Note: Included by getModelFromHomology

17. phosphoribosylpyrophosphate synthetase (r_0916), EC 2.7.6.1
   ATP + ribose-5-phosphate -> AMP + H+ + PRPP  (cytoplasm)
   Genes: RHTO_02591 or RHTO_04328
   Note: Included by getModelFromHomology

18. ribulose 5-phosphate 3-epimerase (r_0984), EC 5.1.3.1
   D-ribulose 5-phosphate <-> D-xylulose 5-phosphate  (cytoplasm)
   Genes: RHTO_05984
   Note: Included by getModelFromHomology

19. phosphoketolase (t_0081), EC 4.1.2.9
   D-xylulose 5-phosphate + phosphate -> acetyl-phosphate + glyceraldehyde 3-phosphate + H2O  (cytoplasm)
   Genes: RHTO_04463

20. phosphoglucomutase (r_0888), EC 5.4.2.2
   D-glucose 6-phosphate <-> D-glucose 1-phosphate  (cytoplasm)
   Genes: RHTO_07820
   Note: Included by getModelFromHomology

21. ribokinase (r_0969), EC 2.7.1.15
   ATP + D-ribose -> ADP + H+ + ribose-5-phosphate  (cytoplasm)
   Genes: RHTO_07507
   Note: Included by getModelFromHomology